547043.6.PATRIC.KEGGprot.bhi (csbl/cdifficile_diet_interactions): Lysine biosynthesis
Organism: an organism or community that the file does not name
10 reactions and 15 genes.
The model file names no subsystems; reactions are grouped by the subsystem or pathway that their identifiers have in BiGG, VMH, KEGG or MetaCyc, so a group may be only a fragment of its pathway.
Gene identifiers with a prefix, such as bpsc:BBPC_0251, appear to be sequence matches in KEGG and can belong to other species.

- N-Succinyl-L-2,6-diaminopimelate + H2O <=> Succinate + LL-2,6-Diaminopimelate in the cytosol. N-Succinyl-LL-2,6-diaminoheptanedioate amidohydrolase (EC 3.5.1.18), encoded by bpsc:BBPC_0251 or smn:SMA_1759.
- LL-2,6-Diaminopimelate <=> meso-2,6-Diaminopimelate in the cytosol. DAPE (EC 5.1.1.7), encoded by bpsc:BBPC_1347.
- meso-2,6-Diaminopimelate + UDP-N-acetylmuramoyl-L-alanyl-D-glutamate + ATP => UDP-N-acetylmuramoyl-L-alanyl-D-gamma-glutamyl-meso-2-6-diaminopimelate + ADP + Phosphate + H+ in the cytosol. Udp-N-Acetylmuramoyl-L-Alanyl-D-Glutamate:(L)-Meso-2,6-Diaminoheptanedioate Gamma-Ligase (Adp-Forming) (EC 6.3.2.13), encoded by bpsc:BBPC_1253 or lpj:JDM1_0811 or bcat:BBCT_1195.
- Ala-Ala + UDP-N-acetylmuramoyl-L-alanyl-D-gamma-glutamyl-meso-2-6-diaminopimelate + ATP <=> UDP-N-acetylmuramoyl-L-alanyl-D-glutamyl-6-carboxy-L-lysyl-D-alanyl- D-alanine + ADP + Phosphate + H+ in the cytosol. UDP-N-acetylmuramoyl-L-alanyl-D-glutamyl-meso-2,6-diaminopimeloyl-D-alanyl-D-alanine synthetase (EC 6.3.2.10, 6.3.2.15), encoded by bpsc:BBPC_1272 or thu:AC731_011185.
- H+ + meso-2,6-Diaminopimelate => L-Lysine + CO2 in the cytosol. DAP-decarboxylase (EC 4.1.1.20), encoded by bbk:BARBAKC583_0757 or bpsc:BBPC_1569.
- tetrahydrodipicolinate + NAD <=> Dihydrodipicolinate + NADH + H+ in the cytosol. (S)-2,3,4,5-tetrahydropyridine-2,6-dicarboxylate:NAD(P)+ oxidoreductase (EC 1.3.1.26), encoded by bpsc:BBPC_1439.
- NADP + tetrahydrodipicolinate <=> NADPH + H+ + Dihydrodipicolinate in the cytosol. (S)-2,3,4,5-tetrahydropyridine-2,6-dicarboxylate:NAD(P)+ oxidoreductase (EC 1.3.1.26), encoded by bpsc:BBPC_1439.
- 2-Oxoglutarate + N-Succinyl-L-2,6-diaminopimelate <=> N-Succinyl-L-2-amino-6-oxopimelate + L-Glutamate in the cytosol. N-Succinyl-L-2,6-Diaminoheptanedioate:2-Oxoglutarate Amino-Transferase (EC 2.6.1.17), encoded by bpsc:BBPC_1040 or rha:RHA1_ro10420.
- L-2-Aminoadipate + 2-Oxoglutarate <=> 2-Oxoadipate + L-Glutamate in the cytosol. 2-Aminoadipic Aminotransferase (EC 2.6.1.39), encoded by kbs:EPA93_25850.
- H2O + Succinyl-CoA + tetrahydrodipicolinate <=> N-Succinyl-L-2-amino-6-oxopimelate + CoA in the cytosol. Succinyl-Coa:2,3,4,5-Tetrahydropyridine-2,6-Dicarboxylate N-Succinyltransferase (EC 2.3.1.117), encoded by bpsc:BBPC_0496.